Water-water cycle in an organism or community that the file does not name
Subsystem of Model Exported from COBRA Toolbox (emilpaulitz/PCM), a genome-scale metabolic model of an organism or community that the file does not name. It holds 8 reactions and 67 genes.

1. NADH:monodehydroascorbate oxidoreductase, EC 1.6.5.4
   NADH + H+, proton + 2 Monodehydroascorbate => NAD+ + 2 Ascorbate  (chloroplast)
   Genes: ATSah_0_1G56600

2. L-ascorbate:hydrogen-peroxide oxidoreductase, EC 1.11.1.11
   Hydrogen peroxide + Ascorbate => 2 H2O, water + Dehydroascorbate  (chloroplast)
   Genes: ATSah_0_1G69350 or ATSah_0_4G16770

3. photosystem II, EC 1.10.3.9
   2 H2O, water [chloroplast] + 4 H+, proton [chloroplast] + 4 Photon [chloroplast] + 2 Plastoquinone-9 [chloroplast] => O2, oxygen [chloroplast] + 2 Plastoquinol-9 [chloroplast] + 4 H+, proton [thylakoidLumen]
   Genes: ((ATSah_0_CG10040 or ATSah_0_CG10150 or ATSah_0_CG10340 or ATSah_0_CG11420 or ATSah_0_CG11620) and AtCg00070 and AtCg00080 and AtCg00220 and AtCg00270 and (ATSah_0_CG10210 or ATSah_0_CG10480 or ATSah_0_CG10560 or ATSah_0_CG10620 or ATSah_0_CG10660) and AtCg00300 and AtCg00550 and AtCg00560 and AtCg00570 and AtCg00580 and (ATSah_0_CG10880 or ATSah_0_CG10980 or ATSah_0_CG11090) and AtCg00690 and AtCg00700 and (ATSah_0_CG10890 or ATSah_0_CG10990 or ATSah_0_CG11100) and ATSah_0_1G15510 and ATSah_0_1G42560 and ATSah_0_1G60130 and ATSah_0_1G70900 and ATSah_0_2G15380 and ATSah_0_2G30860 and ATSah_0_3G30240 and (ATSah_0_3G46130 or ATSah_0_5G64760) and ATSah_0_4G14820) or ((ATSah_0_CG10040 or ATSah_0_CG10150 or ATSah_0_CG10340 or ATSah_0_CG11420 or ATSah_0_CG11620) and AtCg00070 and AtCg00080 and AtCg00220 and AtCg00270 and (ATSah_0_CG10210 or ATSah_0_CG10480 or ATSah_0_CG10560 or ATSah_0_CG10620 or ATSah_0_CG10660) and AtCg00300 and AtCg00550 and AtCg00560 and AtCg00570 and AtCg00580 and (ATSah_0_CG10880 or ATSah_0_CG10980 or ATSah_0_CG11090) and AtCg00690 and AtCg00700 and (ATSah_0_CG10890 or ATSah_0_CG10990 or ATSah_0_CG11100) and ATSah_0_1G15510 and ATSah_0_1G42560 and ATSah_0_1G60130 and ATSah_0_1G70900 and ATSah_0_2G15380 and ATSah_0_2G30860 and ATSah_0_3G30240 and (ATSah_0_3G46130 or ATSah_0_5G64760) and ATSah_0_4G29200) or ((ATSah_0_CG10040 or ATSah_0_CG10150 or ATSah_0_CG10340 or ATSah_0_CG11420 or ATSah_0_CG11620) and AtCg00070 and AtCg00080 and AtCg00220 and AtCg00270 and (ATSah_0_CG10210 or ATSah_0_CG10480 or ATSah_0_CG10560 or ATSah_0_CG10620 or ATSah_0_CG10660) and AtCg00300 and AtCg00550 and AtCg00560 and AtCg00570 and AtCg00580 and (ATSah_0_CG10880 or ATSah_0_CG10980 or ATSah_0_CG11090) and AtCg00690 and AtCg00700 and (ATSah_0_CG10890 or ATSah_0_CG10990 or ATSah_0_CG11100) and ATSah_0_1G15510 and ATSah_0_1G42560 and ATSah_0_1G60130 and ATSah_0_1G70900 and ATSah_0_2G15380 and ATSah_0_2G30860 and ATSah_0_3G30240 and ATSah_0_4G14820 and (ATSah_0_3G46130 or ATSah_0_5G64760)) or ((ATSah_0_CG10040 or ATSah_0_CG10150 or ATSah_0_CG10340 or ATSah_0_CG11420 or ATSah_0_CG11620) and AtCg00070 and AtCg00080 and AtCg00220 and AtCg00270 and (ATSah_0_CG10210 or ATSah_0_CG10480 or ATSah_0_CG10560 or ATSah_0_CG10620 or ATSah_0_CG10660) and AtCg00300 and AtCg00550 and AtCg00560 and AtCg00570 and AtCg00580 and (ATSah_0_CG10880 or ATSah_0_CG10980 or ATSah_0_CG11090) and AtCg00690 and AtCg00700 and (ATSah_0_CG10890 or ATSah_0_CG10990 or ATSah_0_CG11100) and ATSah_0_1G15510 and ATSah_0_1G42560 and ATSah_0_1G60130 and ATSah_0_1G70900 and ATSah_0_2G15380 and ATSah_0_2G30860 and ATSah_0_3G30240 and ATSah_0_4G29200 and (ATSah_0_3G46130 or ATSah_0_5G64760))

4. superoxide:superoxide oxidoreductase, EC 1.15.1.1
   2 H+, proton + 2 Superoxide <=> O2, oxygen + Hydrogen peroxide  (chloroplast)
   Genes: ATSah_0_2G28720

5. Mehler reaction, oxygen reduction from PSI, EC 1.97.1.12
   O2, oxygen + Reduced ferredoxin => Oxidized ferredoxin + Superoxide  (chloroplast)
   Genes: ((ATSah_0_CG10220 or ATSah_0_CG10500 or ATSah_0_CG10580 or ATSah_0_CG10640 or ATSah_0_CG10680) and (ATSah_0_CG10510 or ATSah_0_CG10590 or ATSah_0_CG10650 or ATSah_0_CG10690) and AtCg00510 and AtCg00630 and AtCg01060 and (ATSah_0_1G12040 or ATSah_0_4G13720) and ATSah_0_1G17180 and ATSah_0_1G37070 and ATSah_0_1G37990 and (ATSah_0_1G47530 or ATSah_0_3G25290) and ATSah_0_1G50100 and ATSah_0_2G21460 and ATSah_0_2G46910 and ATSah_0_4G20600 and ATSah_0_5G62160) or ((ATSah_0_CG10220 or ATSah_0_CG10500 or ATSah_0_CG10580 or ATSah_0_CG10640 or ATSah_0_CG10680) and (ATSah_0_CG10510 or ATSah_0_CG10590 or ATSah_0_CG10650 or ATSah_0_CG10690) and AtCg00510 and AtCg00630 and AtCg01060 and (ATSah_0_1G12040 or ATSah_0_4G13720) and ATSah_0_1G17180 and ATSah_0_1G37070 and ATSah_0_1G37990 and ATSah_0_1G50100 and ATSah_0_2G21460 and ATSah_0_2G46910 and (ATSah_0_1G47530 or ATSah_0_3G25290) and ATSah_0_4G20600 and ATSah_0_5G62160) or ((ATSah_0_CG10220 or ATSah_0_CG10500 or ATSah_0_CG10580 or ATSah_0_CG10640 or ATSah_0_CG10680) and (ATSah_0_CG10510 or ATSah_0_CG10590 or ATSah_0_CG10650 or ATSah_0_CG10690) and AtCg00510 and AtCg00630 and AtCg01060 and (ATSah_0_1G12040 or ATSah_0_4G13720) and ATSah_0_1G17180 and ATSah_0_1G37070 and ATSah_0_1G37990 and (ATSah_0_1G47530 or ATSah_0_3G25290) and ATSah_0_1G50100 and ATSah_0_2G46910 and ATSah_0_4G20600 and ATSah_0_4G37200 and ATSah_0_5G62160) or ((ATSah_0_CG10220 or ATSah_0_CG10500 or ATSah_0_CG10580 or ATSah_0_CG10640 or ATSah_0_CG10680) and (ATSah_0_CG10510 or ATSah_0_CG10590 or ATSah_0_CG10650 or ATSah_0_CG10690) and AtCg00510 and AtCg00630 and AtCg01060 and ATSah_0_1G17180 and ATSah_0_1G37070 and ATSah_0_1G37990 and (ATSah_0_1G47530 or ATSah_0_3G25290) and ATSah_0_1G50100 and ATSah_0_2G21460 and ATSah_0_2G46910 and (ATSah_0_1G12040 or ATSah_0_4G13720) and ATSah_0_4G20600 and ATSah_0_5G62160) or ((ATSah_0_CG10220 or ATSah_0_CG10500 or ATSah_0_CG10580 or ATSah_0_CG10640 or ATSah_0_CG10680) and (ATSah_0_CG10510 or ATSah_0_CG10590 or ATSah_0_CG10650 or ATSah_0_CG10690) and AtCg00510 and AtCg00630 and AtCg01060 and (ATSah_0_1G12040 or ATSah_0_4G13720) and ATSah_0_1G17180 and ATSah_0_1G37070 and ATSah_0_1G37990 and ATSah_0_1G50100 and ATSah_0_2G46910 and (ATSah_0_1G47530 or ATSah_0_3G25290) and ATSah_0_4G20600 and ATSah_0_4G37200 and ATSah_0_5G62160) or ((ATSah_0_CG10220 or ATSah_0_CG10500 or ATSah_0_CG10580 or ATSah_0_CG10640 or ATSah_0_CG10680) and (ATSah_0_CG10510 or ATSah_0_CG10590 or ATSah_0_CG10650 or ATSah_0_CG10690) and AtCg00510 and AtCg00630 and AtCg01060 and ATSah_0_1G17180 and ATSah_0_1G37070 and ATSah_0_1G37990 and ATSah_0_1G50100 and ATSah_0_2G21460 and ATSah_0_2G46910 and (ATSah_0_1G47530 or ATSah_0_3G25290) and (ATSah_0_1G12040 or ATSah_0_4G13720) and ATSah_0_4G20600 and ATSah_0_5G62160) or ((ATSah_0_CG10220 or ATSah_0_CG10500 or ATSah_0_CG10580 or ATSah_0_CG10640 or ATSah_0_CG10680) and (ATSah_0_CG10510 or ATSah_0_CG10590 or ATSah_0_CG10650 or ATSah_0_CG10690) and AtCg00510 and AtCg00630 and AtCg01060 and ATSah_0_1G17180 and ATSah_0_1G37070 and ATSah_0_1G37990 and (ATSah_0_1G47530 or ATSah_0_3G25290) and ATSah_0_1G50100 and ATSah_0_2G46910 and (ATSah_0_1G12040 or ATSah_0_4G13720) and ATSah_0_4G20600 and ATSah_0_4G37200 and ATSah_0_5G62160) or ((ATSah_0_CG10220 or ATSah_0_CG10500 or ATSah_0_CG10580 or ATSah_0_CG10640 or ATSah_0_CG10680) and (ATSah_0_CG10510 or ATSah_0_CG10590 or ATSah_0_CG10650 or ATSah_0_CG10690) and AtCg00510 and AtCg00630 and AtCg01060 and ATSah_0_1G17180 and ATSah_0_1G37070 and ATSah_0_1G37990 and ATSah_0_1G50100 and ATSah_0_2G46910 and (ATSah_0_1G47530 or ATSah_0_3G25290) and (ATSah_0_1G12040 or ATSah_0_4G13720) and ATSah_0_4G20600 and ATSah_0_4G37200 and ATSah_0_5G62160)

6. photosystem I, EC 1.97.1.12
   Oxidized ferredoxin + Photon + Reduced plastocyanin => Reduced ferredoxin + Oxidized plastocyanin  (chloroplast)
   Genes: ((ATSah_0_CG10220 or ATSah_0_CG10500 or ATSah_0_CG10580 or ATSah_0_CG10640 or ATSah_0_CG10680) and (ATSah_0_CG10510 or ATSah_0_CG10590 or ATSah_0_CG10650 or ATSah_0_CG10690) and AtCg00510 and AtCg00630 and AtCg01060 and (ATSah_0_1G12040 or ATSah_0_4G13720) and ATSah_0_1G17180 and ATSah_0_1G37070 and ATSah_0_1G37990 and (ATSah_0_1G47530 or ATSah_0_3G25290) and ATSah_0_1G50100 and ATSah_0_2G21460 and ATSah_0_2G46910 and ATSah_0_4G20600 and ATSah_0_5G62160) or ((ATSah_0_CG10220 or ATSah_0_CG10500 or ATSah_0_CG10580 or ATSah_0_CG10640 or ATSah_0_CG10680) and (ATSah_0_CG10510 or ATSah_0_CG10590 or ATSah_0_CG10650 or ATSah_0_CG10690) and AtCg00510 and AtCg00630 and AtCg01060 and (ATSah_0_1G12040 or ATSah_0_4G13720) and ATSah_0_1G17180 and ATSah_0_1G37070 and ATSah_0_1G37990 and ATSah_0_1G50100 and ATSah_0_2G21460 and ATSah_0_2G46910 and (ATSah_0_1G47530 or ATSah_0_3G25290) and ATSah_0_4G20600 and ATSah_0_5G62160) or ((ATSah_0_CG10220 or ATSah_0_CG10500 or ATSah_0_CG10580 or ATSah_0_CG10640 or ATSah_0_CG10680) and (ATSah_0_CG10510 or ATSah_0_CG10590 or ATSah_0_CG10650 or ATSah_0_CG10690) and AtCg00510 and AtCg00630 and AtCg01060 and (ATSah_0_1G12040 or ATSah_0_4G13720) and ATSah_0_1G17180 and ATSah_0_1G37070 and ATSah_0_1G37990 and (ATSah_0_1G47530 or ATSah_0_3G25290) and ATSah_0_1G50100 and ATSah_0_2G46910 and ATSah_0_4G20600 and ATSah_0_4G37200 and ATSah_0_5G62160) or ((ATSah_0_CG10220 or ATSah_0_CG10500 or ATSah_0_CG10580 or ATSah_0_CG10640 or ATSah_0_CG10680) and (ATSah_0_CG10510 or ATSah_0_CG10590 or ATSah_0_CG10650 or ATSah_0_CG10690) and AtCg00510 and AtCg00630 and AtCg01060 and ATSah_0_1G17180 and ATSah_0_1G37070 and ATSah_0_1G37990 and (ATSah_0_1G47530 or ATSah_0_3G25290) and ATSah_0_1G50100 and ATSah_0_2G21460 and ATSah_0_2G46910 and (ATSah_0_1G12040 or ATSah_0_4G13720) and ATSah_0_4G20600 and ATSah_0_5G62160) or ((ATSah_0_CG10220 or ATSah_0_CG10500 or ATSah_0_CG10580 or ATSah_0_CG10640 or ATSah_0_CG10680) and (ATSah_0_CG10510 or ATSah_0_CG10590 or ATSah_0_CG10650 or ATSah_0_CG10690) and AtCg00510 and AtCg00630 and AtCg01060 and (ATSah_0_1G12040 or ATSah_0_4G13720) and ATSah_0_1G17180 and ATSah_0_1G37070 and ATSah_0_1G37990 and ATSah_0_1G50100 and ATSah_0_2G46910 and (ATSah_0_1G47530 or ATSah_0_3G25290) and ATSah_0_4G20600 and ATSah_0_4G37200 and ATSah_0_5G62160) or ((ATSah_0_CG10220 or ATSah_0_CG10500 or ATSah_0_CG10580 or ATSah_0_CG10640 or ATSah_0_CG10680) and (ATSah_0_CG10510 or ATSah_0_CG10590 or ATSah_0_CG10650 or ATSah_0_CG10690) and AtCg00510 and AtCg00630 and AtCg01060 and ATSah_0_1G17180 and ATSah_0_1G37070 and ATSah_0_1G37990 and ATSah_0_1G50100 and ATSah_0_2G21460 and ATSah_0_2G46910 and (ATSah_0_1G47530 or ATSah_0_3G25290) and (ATSah_0_1G12040 or ATSah_0_4G13720) and ATSah_0_4G20600 and ATSah_0_5G62160) or ((ATSah_0_CG10220 or ATSah_0_CG10500 or ATSah_0_CG10580 or ATSah_0_CG10640 or ATSah_0_CG10680) and (ATSah_0_CG10510 or ATSah_0_CG10590 or ATSah_0_CG10650 or ATSah_0_CG10690) and AtCg00510 and AtCg00630 and AtCg01060 and ATSah_0_1G17180 and ATSah_0_1G37070 and ATSah_0_1G37990 and (ATSah_0_1G47530 or ATSah_0_3G25290) and ATSah_0_1G50100 and ATSah_0_2G46910 and (ATSah_0_1G12040 or ATSah_0_4G13720) and ATSah_0_4G20600 and ATSah_0_4G37200 and ATSah_0_5G62160) or ((ATSah_0_CG10220 or ATSah_0_CG10500 or ATSah_0_CG10580 or ATSah_0_CG10640 or ATSah_0_CG10680) and (ATSah_0_CG10510 or ATSah_0_CG10590 or ATSah_0_CG10650 or ATSah_0_CG10690) and AtCg00510 and AtCg00630 and AtCg01060 and ATSah_0_1G17180 and ATSah_0_1G37070 and ATSah_0_1G37990 and ATSah_0_1G50100 and ATSah_0_2G46910 and (ATSah_0_1G47530 or ATSah_0_3G25290) and (ATSah_0_1G12040 or ATSah_0_4G13720) and ATSah_0_4G20600 and ATSah_0_4G37200 and ATSah_0_5G62160)

7. rxn02280, EC 1.11.1.11
   2 Monodehydroascorbate <=> Ascorbate + Dehydroascorbate  (chloroplast)
   Genes: ATSah_0_1G69350 or ATSah_0_4G16770

8. L-ascorbate peroxidase, EC 1.11.1.11
   Hydrogen peroxide + 2 Ascorbate => 2 H2O, water + 2 Monodehydroascorbate  (chloroplast)
   Genes: ATSah_0_1G69350 or ATSah_0_4G16770